D-Amino acid metabolism - Geobacter sp. FeAm09
KEGG pathway gef00470
Organism: Geobacter sp. FeAm09 (Prokaryotes > Bacteria > Thermodesulfobacteriota > Geobacter)
Derived from the reference map by orthology, which does not show that the pathway is active here.
Class: Metabolism > Metabolism of other amino acids

[Reactions]
  L-Alanine <=> D-Alanine (R00401, EC 5.1.1.1). Catalysed by alanine racemase: alr (FO488_04010).
  D-Glutamine => D-Glutamate. D-Glutamine + H2O <=> D-Glutamate + Ammonia (R01579, EC 3.5.1.2). Catalysed by phosphoribosylformylglycinamidine synthase subunit PurQ / glutaminase: FO488_10595.
  D-Glutamate => UDP-N-acetylmuramoyl-L-alanyl-D-glutamate. ATP + UDP-N-acetylmuramoyl-L-alanine + D-Glutamate <=> ADP + Orthophosphate + UDP-N-acetylmuramoyl-L-alanyl-D-glutamate (R02783, EC 6.3.2.9). Catalysed by UDP-N-acetylmuramoylalanine--D-glutamate ligase: murD (FO488_01620).
  LL-2,6-Diaminoheptanedioate <=> meso-2,6-Diaminoheptanedioate (R02735, EC 5.1.1.7). Catalysed by diaminopimelate epimerase: FO488_17920.
  meso-2,6-Diaminoheptanedioate => L-Lysine. meso-2,6-Diaminoheptanedioate <=> L-Lysine + CO2 (R00451, EC 4.1.1.20). Catalysed by diaminopimelate decarboxylase: lysA (FO488_15020).
